heterolactic fermentation in an organism or community that the file does not name
Subsystem of BY (cumbof/muODE), a genome-scale metabolic model of an organism or community that the file does not name. It holds 86 reactions and 19 genes.

1. ATP:D-glucose 6-phosphotransferase, EC 2.7.1.1, 2.7.1.2
   D-Glucose + ATP -> H+ + ADP + D-glucose-6-phosphate  (cytosol)
   Genes: CM170637_1_405
   KEGG R00299; MetaNetX MNXR100612

2. D-glucose-6-phosphate aldose-ketose-isomerase, EC 5.3.1.9
   D-glucose-6-phosphate <-> D-fructose-6-phosphate  (cytosol)
   Genes: CM170637_1_1253 or CM170637_1_5020
   KEGG R00771; MetaNetX MNXR106678

3. beta-D-Glucose 6-phosphate ketol-isomerase, EC 5.3.1.9
   beta-D-Glucose 6-phosphate <-> D-fructose-6-phosphate  (cytosol)
   Genes: CM170637_1_1253 or CM170637_1_5020

4. D-glucose-6-phosphate:NADP+ 1-oxidoreductase, EC 1.1.1.49
   NADP + D-glucose-6-phosphate <-> H+ + NADPH + 6-phospho-D-glucono-1-5-lactone  (cytosol)
   Genes: CM170637_1_4204
   KEGG R00835; MetaNetX MNXR99907

5. 6-Phospho-D-glucono-1,5-lactone lactonohydrolase, EC 3.1.1.31
   H2O + 6-phospho-D-glucono-1-5-lactone -> H+ + 6-Phospho-D-gluconate  (cytosol)
   Genes: CM170637_1_2673
   KEGG R02035; MetaNetX MNXR102539

6. beta-D-Glucose-6-phosphate:NADP+ 1-oxoreductase, EC 1.1.1.49
   NADP + beta-D-Glucose 6-phosphate <-> H+ + NADPH + 6-phospho-D-glucono-1-5-lactone  (cytosol)
   Genes: CM170637_1_4204
   KEGG R02736; MetaNetX MNXR99903

7. D-glucose-6-phosphate:NADP+ 1-oxidoreductase, EC 1.1.1.49
   NADP + 6-O-phosphonato-alpha-D-glucopyranose <-> H+ + NADPH + 6-phospho-D-glucono-1-5-lactone  (cytosol)
   Genes: CM170637_1_4204

8. alpha-D-Glucose 6-phosphate ketol-isomerase, EC 5.3.1.9
   D-glucose-6-phosphate <-> beta-D-Glucose 6-phosphate  (cytosol)
   Genes: CM170637_1_1253 or CM170637_1_5020

9. 2-phospho-D-glycerate hydro-lyase (phosphoenolpyruvate-forming), EC 4.2.1.11
   2-Phospho-D-glycerate <-> H2O + Phosphoenolpyruvate  (cytosol)
   Genes: CM170637_1_2558 or CM170637_1_3183
   KEGG R00658; MetaNetX MNXR97932

10. ATP:pyruvate 2-O-phosphotransferase, EC 2.7.1.40
   H+ + ADP + Phosphoenolpyruvate -> Pyruvate + ATP  (cytosol)
   Genes: CM170637_1_1438
   KEGG R00200; MetaNetX MNXR103371

11. (S)-Lactate:NAD+ oxidoreductase, EC 1.1.1.27
   NAD + L-Lactate <-> H+ + Pyruvate + NADH  (cytosol)
   KEGG R00703; MetaNetX MNXR101040

12. (R)-Lactate:NAD+ oxidoreductase, EC 1.1.1.28
   NAD + D-Lactate <-> H+ + Pyruvate + NADH  (cytosol)
   Genes: CM170637_1_3009
   KEGG R00704; MetaNetX MNXR101037

13. GTP:pyruvate 2-O-phosphotransferase, EC 2.7.1.40
   H+ + Phosphoenolpyruvate + GDP -> Pyruvate + GTP  (cytosol)
   Genes: CM170637_1_1438
   KEGG R00430; MetaNetX MNXR100460

14. CTP:pyruvate 2-O-phosphotransferase, EC 2.7.1.40
   H+ + Phosphoenolpyruvate + CDP -> Pyruvate + CTP  (cytosol)
   Genes: CM170637_1_1438
   KEGG R00572; MetaNetX MNXR103373

15. UTP:pyruvate 2-O-phosphotransferase, EC 2.7.1.40
   H+ + UDP + Phosphoenolpyruvate -> Pyruvate + UTP  (cytosol)
   Genes: CM170637_1_1438
   KEGG R00659; MetaNetX MNXR103372

16. ITP:pyruvate 2-O-phosphotransferase, EC 2.7.1.40
   H+ + Phosphoenolpyruvate + IDP -> Pyruvate + ITP  (cytosol)
   Genes: CM170637_1_1438
   KEGG R00724; MetaNetX MNXR103374

17. ITP:D-glucose 6-phosphotransferase, EC 2.7.1.1, 2.7.1.2
   D-Glucose + ITP -> H+ + D-glucose-6-phosphate + IDP  (cytosol)
   Genes: CM170637_1_405
   KEGG R00725; MetaNetX MNXR105324

18. ITP:D-fructose 6-phosphotransferase, EC 2.7.1.1, 2.7.1.2
   D-Fructose + ITP -> H+ + IDP + D-fructose-6-phosphate  (cytosol)
   Genes: CM170637_1_405
   KEGG R00876; MetaNetX MNXR106729

19. ITP:D-mannose 6-phosphotransferase, EC 2.7.1.1, 2.7.1.2
   ITP + D-Mannose -> H+ + IDP + D-mannose-6-phosphate  (cytosol)
   Genes: CM170637_1_405
   KEGG R01327; MetaNetX MNXR105328

20. ITP:D-glucosamine 6-phosphotransferase, EC 2.7.1.1, 2.7.1.2
   ITP + GLUM -> H+ + IDP + D-Glucosamine phosphate  (cytosol)
   Genes: CM170637_1_405
   KEGG R01964; MetaNetX MNXR105330

21. ITP:D-hexose 6-phosphotransferase, EC 2.7.1.1, 2.7.1.2
   ITP + D-Hexose -> IDP + D-Hexose 6-phosphate  (cytosol)
   Genes: CM170637_1_405
   KEGG R02849; MetaNetX MNXR107774

22. ITP:D-hexose 6-phosphotransferase, EC 2.7.1.1, 2.7.1.2
   ITP + Sorbitol -> H+ + IDP + Sorbitol 6-phosphate  (cytosol)
   Genes: CM170637_1_405
   KEGG R02867; MetaNetX MNXR107788

23. ITP:D-glucose 6-phosphotransferase, EC 2.7.1.1, 2.7.1.2
   ITP + ALPHA-D-GLUCOSE -> H+ + IDP + 6-O-phosphonato-alpha-D-glucopyranose  (cytosol)
   Genes: CM170637_1_405

24. alpha-D-Glucose 6-phosphate ketol-isomerase, EC 5.3.1.9
   6-O-phosphonato-alpha-D-glucopyranose <-> 6-O-phosphonato-beta-D-fructofuranose  (cytosol)
   Genes: CM170637_1_1253 or CM170637_1_5020

25. ITP:D-glucose 6-phosphotransferase, EC 2.7.1.1, 2.7.1.2
   beta-D-Glucose + ITP -> H+ + IDP + beta-D-Glucose 6-phosphate  (cytosol)
   Genes: CM170637_1_405

26. ITP:D-fructose 6-phosphotransferase, EC 2.7.1.1, 2.7.1.2
   D-Fructose + ITP -> H+ + IDP + 6-O-phosphonato-beta-D-fructofuranose  (cytosol)
   Genes: CM170637_1_405

27. ITP:D-mannose 6-phosphotransferase, EC 2.7.1.1, 2.7.1.2
   ITP + ALPHA-D-MANNOSE -> H+ + IDP + D-mannose-6-phosphate  (cytosol)
   Genes: CM170637_1_405

28. ITP:D-mannose 6-phosphotransferase, EC 2.7.1.1, 2.7.1.2
   ITP + beta-D-Mannose -> H+ + IDP + D-mannose-6-phosphate  (cytosol)
   Genes: CM170637_1_405

29. ITP:D-glucosamine 6-phosphotransferase, EC 2.7.1.1, 2.7.1.2
   ITP + beta-D-Glucosamine -> H+ + IDP + D-Glucosamine phosphate  (cytosol)
   Genes: CM170637_1_405

30. dATP:pyruvate 2-O-phosphotransferase, EC 2.7.1.40
   H+ + Phosphoenolpyruvate + dADP -> Pyruvate + dATP  (cytosol)
   Genes: CM170637_1_1438
   KEGG R01138; MetaNetX MNXR97145

31. dATP:D-glucose 6-phosphotransferase, EC 2.7.1.1, 2.7.1.2
   D-Glucose + dATP -> H+ + D-glucose-6-phosphate + dADP  (cytosol)
   Genes: CM170637_1_405
   KEGG R01139; MetaNetX MNXR105325

32. dATP:D-fructose 6-phosphotransferase, EC 2.7.1.1, 2.7.1.2
   D-Fructose + dATP -> H+ + D-fructose-6-phosphate + dADP  (cytosol)
   Genes: CM170637_1_405
   KEGG R01140; MetaNetX MNXR106836

33. dATP:D-mannose 6-phosphotransferase, EC 2.7.1.1, 2.7.1.2
   dATP + D-Mannose -> H+ + D-mannose-6-phosphate + dADP  (cytosol)
   Genes: CM170637_1_405
   KEGG R01330; MetaNetX MNXR105329

34. dATP:D-glucosamine 6-phosphotransferase, EC 2.7.1.1, 2.7.1.2
   dATP + GLUM -> H+ + D-Glucosamine phosphate + dADP  (cytosol)
   Genes: CM170637_1_405
   KEGG R01965; MetaNetX MNXR105331

35. dATP:D-hexose 6-phosphotransferase, EC 2.7.1.1, 2.7.1.2
   dATP + D-Hexose -> dADP + D-Hexose 6-phosphate  (cytosol)
   Genes: CM170637_1_405
   KEGG R02850; MetaNetX MNXR107775

36. dATP:D-hexose 6-phosphotransferase, EC 2.7.1.1, 2.7.1.2
   dATP + Sorbitol -> H+ + dADP + Sorbitol 6-phosphate  (cytosol)
   Genes: CM170637_1_405
   KEGG R02868; MetaNetX MNXR107789

37. dATP:D-glucose 6-phosphotransferase, EC 2.7.1.1, 2.7.1.2
   dATP + ALPHA-D-GLUCOSE -> H+ + dADP + 6-O-phosphonato-alpha-D-glucopyranose  (cytosol)
   Genes: CM170637_1_405

38. dATP:D-glucose 6-phosphotransferase, EC 2.7.1.1, 2.7.1.2
   beta-D-Glucose + dATP -> H+ + dADP + beta-D-Glucose 6-phosphate  (cytosol)
   Genes: CM170637_1_405

39. dATP:D-fructose 6-phosphotransferase, EC 2.7.1.1, 2.7.1.2
   D-Fructose + dATP -> H+ + dADP + 6-O-phosphonato-beta-D-fructofuranose  (cytosol)
   Genes: CM170637_1_405

40. dATP:D-mannose 6-phosphotransferase, EC 2.7.1.1, 2.7.1.2
   dATP + ALPHA-D-MANNOSE -> H+ + D-mannose-6-phosphate + dADP  (cytosol)
   Genes: CM170637_1_405

41. dATP:D-mannose 6-phosphotransferase, EC 2.7.1.1, 2.7.1.2
   dATP + beta-D-Mannose -> H+ + D-mannose-6-phosphate + dADP  (cytosol)
   Genes: CM170637_1_405

42. dATP:D-glucosamine 6-phosphotransferase, EC 2.7.1.1, 2.7.1.2
   dATP + beta-D-Glucosamine -> H+ + D-Glucosamine phosphate + dADP  (cytosol)
   Genes: CM170637_1_405

43. dGTP:pyruvate 2-O-phosphotransferase, EC 2.7.1.40
   H+ + Phosphoenolpyruvate + dGDP -> Pyruvate + dGTP  (cytosol)
   Genes: CM170637_1_1438
   KEGG R01858; MetaNetX MNXR95613

44. NTP:pyruvate O2-phosphotransferase, EC 2.7.1.40
   H+ + Phosphoenolpyruvate + NDP -> Pyruvate + NTP  (cytosol)
   Genes: CM170637_1_1438
   KEGG R02320; MetaNetX MNXR107441

45. Ethanol:NAD+ oxidoreductase, EC 1.1.1.1
   NAD + Ethanol <-> H+ + NADH + Acetaldehyde  (cytosol)
   Genes: CM170637_1_3804
   KEGG R00754; MetaNetX MNXR95725

46. acetaldehyde:NAD+ oxidoreductase (CoA-acetylating), EC 1.2.1.10
   NAD + CoA + Acetaldehyde <-> H+ + NADH + Acetyl-CoA  (cytosol)
   KEGG R00228; MetaNetX MNXR95210

47. acetyl-CoA:phosphate acetyltransferase, EC 2.3.1.8
   Phosphate + Acetyl-CoA <-> CoA + Acetylphosphate  (cytosol)
   Genes: CM170637_1_523
   KEGG R00230; MetaNetX MNXR103319

48. ATP:D-fructose 6-phosphotransferase, EC 2.7.1.1, 2.7.1.2
   ATP + D-Fructose -> H+ + ADP + D-fructose-6-phosphate  (cytosol)
   Genes: CM170637_1_405
   KEGG R00760; MetaNetX MNXR106668

49. Glycerol:NAD+ oxidoreductase, EC 1.1.1.21
   NAD + Glycerol <-> H+ + NADH + D-Glyceraldehyde  (cytosol)
   Genes: CM170637_1_2905 or CM170637_1_3804 or CM170637_1_387
   KEGG R01036; MetaNetX MNXR95709

50. D-Glyceraldehyde-3-phosphate:NAD+ oxidoreductase(phosphorylating), EC 1.2.1.12
   Phosphate + NAD + Glyceraldehyde3-phosphate <-> H+ + NADH + 1,3-Bisphospho-D-glycerate  (cytosol)
   Genes: CM170637_1_2418
   KEGG R01061; MetaNetX MNXR100040

51. ATP:3-phospho-D-glycerate 1-phosphotransferase, EC 2.7.2.3
   ATP + 3-Phosphoglycerate <-> ADP + 1,3-Bisphospho-D-glycerate  (cytosol)
   Genes: CM170637_1_4709
   KEGG R01512; MetaNetX MNXR102538

52. 3-phospho-D-glycerate 1,2-phosphomutase, EC 5.4.2.11
   H+ + 1,3-Bisphospho-D-glycerate -> DPG  (cytosol)
   Genes: CM170637_1_3471
   KEGG R01662; MetaNetX MNXR107112

53. 2,3-bisphospho-D-glycerate 2-phosphohydrolase, EC 5.4.2.11
   H2O + DPG -> Phosphate + 2 H+ + 3-Phosphoglycerate  (cytosol)
   Genes: CM170637_1_3471

54. 2-Phospho-D-glycerate 2,3-phosphomutase, EC 5.4.2.12
   2-Phospho-D-glycerate <-> 3-Phosphoglycerate  (cytosol)
   Genes: CM170637_1_1906 or CM170637_1_3471 or CM170637_1_721
   KEGG R01518; MetaNetX MNXR102547

55. butanal:NAD+ oxidoreductase (CoA-acylating), EC 1.2.1.10
   NAD + CoA + Butanal <-> H+ + NADH + Butyryl-CoA  (cytosol)
   KEGG R01172; MetaNetX MNXR96320

56. ATP:D-mannose 6-phosphotransferase, EC 2.7.1.1, 2.7.1.2
   ATP + D-Mannose -> H+ + ADP + D-mannose-6-phosphate  (cytosol)
   Genes: CM170637_1_405
   KEGG R01326; MetaNetX MNXR95795

57. D-Ribulose-5-phosphate 3-epimerase, EC 5.1.3.1
   D-Ribulose5-phosphate <-> D-Xylulose5-phosphate  (cytosol)
   Genes: CM170637_1_137
   KEGG R01529; MetaNetX MNXR104083

58. ATP:beta-D-glucose 6-phosphotransferase, EC 2.7.1.1, 2.7.1.2
   beta-D-Glucose + ATP -> H+ + ADP + beta-D-Glucose 6-phosphate  (cytosol)
   Genes: CM170637_1_405
   KEGG R01600; MetaNetX MNXR107081

59. ATP:D-glucosamine 6-phosphotransferase, EC 2.7.1.1, 2.7.1.2
   ATP + GLUM -> H+ + ADP + D-Glucosamine phosphate  (cytosol)
   Genes: CM170637_1_405
   KEGG R01961; MetaNetX MNXR100613

60. Retinol:NAD+ oxidoreductase, EC 1.1.1.1
   NAD + Retinol <-> H+ + NADH + Retinal  (cytosol)
   Genes: CM170637_1_3804
   KEGG R02124; MetaNetX MNXR103439

61. (R)-Mevalonate:NAD+ oxidoreductase, EC 1.1.1.1
   NADH + Mevaldate -> NAD + Mevalonic acid  (cytosol)
   Genes: CM170637_1_3804
   KEGG R02246; MetaNetX MNXR107403

62. Propane-1,3-diol:NAD+ 1-oxidoreductase, EC 1.1.1.202
   H+ + NADH + Propanal <-> NAD + Optal  (cytosol)
   Genes: CM170637_1_3804
   KEGG R02377; MetaNetX MNXR95727

63. Phenylethylalcohol:NAD+ oxidoreductase, EC 1.1.1.1
   NAD + 2-phenylethanol <-> H+ + NADH + alpha-Tolualdehyde  (cytosol)
   Genes: CM170637_1_3804
   KEGG R02611; MetaNetX MNXR95722

64. ATP:D-hexose 6-phosphotransferase, EC 2.7.1.1, 2.7.1.2
   ATP + D-Hexose -> ADP + D-Hexose 6-phosphate  (cytosol)
   Genes: CM170637_1_405
   KEGG R02848; MetaNetX MNXR107773

65. ATP:D-hexose 6-phosphotransferase, EC 2.7.1.1, 2.7.1.2
   ATP + Sorbitol -> H+ + ADP + Sorbitol 6-phosphate  (cytosol)
   Genes: CM170637_1_405
   KEGG R02865; MetaNetX MNXR107786

66. 3-Mercaptolactate:NAD+ oxidoreductase, EC 1.1.1.27
   NAD + 3-Mercaptolactate <-> H+ + NADH + Mercaptopyruvate  (cytosol)
   KEGG R03104; MetaNetX MNXR107949

67. 3-Phospho-D-erythronate hydro-lyase, EC 4.2.1.11
   3-Phospho-D-erythronate <-> H2O + Phosphoenol-4-deoxy-3-tetrulosonate  (cytosol)
   Genes: CM170637_1_2558 or CM170637_1_3183
   KEGG R04206; MetaNetX MNXR108733

68. 4-Hydroxyphenylethanol:NAD+ oxidoreductase, EC 1.1.1.1
   NAD + Tyrosol <-> H+ + NADH + 4-Hydroxyphenylacetaldehyde  (cytosol)
   Genes: CM170637_1_3804
   KEGG R04304; MetaNetX MNXR108795

69. rxn03282, EC 1.1.1.1
   NAD + 5beta-Cholestane-3alpha,7alpha,26-triol <-> H+ + NADH + 3alpha,7alpha-Dihydroxy-5beta-cholestan-26-al  (cytosol)
   Genes: CM170637_1_3804
   KEGG R04805; MetaNetX MNXR109129

70. 3,4-Dihydroxyphenylethyleneglycol:NAD+ oxidoreductase, EC 1.1.1.1
   NAD + 3,4-Dihydroxyphenylethyleneglycol <-> H+ + NADH + 3,4-Dihydroxymandelaldehyde  (cytosol)
   Genes: CM170637_1_3804
   KEGG R04880; MetaNetX MNXR94833

71. 3-Methylbutanol:NAD(P) oxidoreductase, EC 1.1.1.1
   NAD + Isoamyl alcohol <-> H+ + NADH + 3-Methylbutanal  (cytosol)
   Genes: CM170637_1_3804
   MetaNetX MNXR95720

72. 1-hydroxymethylnaphthalene:NAD+ oxidoreductase, EC 1.1.1.1
   NAD + 1-Naphthalenemethanol <-> H+ + NADH + 1-Naphthaldehyde  (cytosol)
   Genes: CM170637_1_3804
   KEGG R06917; MetaNetX MNXR110642

73. (2-naphthyl)methanol:NAD+ oxidoreductase, EC 1.1.1.1
   NAD + (2-Naphthyl)methanol <-> H+ + NADH + 2-Naphthaldehyde  (cytosol)
   Genes: CM170637_1_3804
   KEGG R06927; MetaNetX MNXR110652

74. Trichloroethanol:NAD+ oxidoreductase, EC 1.1.1.1
   H+ + NADH + Chloral hydrate -> H2O + NAD + Trichloroethanol  (cytosol)
   Genes: CM170637_1_3804
   KEGG R07105; MetaNetX MNXR110813

75. alcophosphamide:NAD+ oxidoreductase, EC 1.1.1.1
   H+ + NADH + Aldophosphamide <-> NAD + Alcophosphamide  (cytosol)
   Genes: CM170637_1_3804
   KEGG R08281; MetaNetX MNXR111836

76. 2-phenyl-1,3-propanediol monocarbamate:NAD+ oxidoreductase, EC 1.1.1.1
   NAD + 2-Phenyl-1,3-propanediol monocarbamate <-> H+ + NADH + 3-Carbamoyl-2-phenylpropionaldehyde  (cytosol)
   Genes: CM170637_1_3804
   KEGG R08306; MetaNetX MNXR111858

77. 4-hydroxy-5-phenyltetrahydro-1,3-oxazin-2-one:NAD+ oxidoreductase, EC 1.1.1.1
   NAD + 4-Hydroxy-5-phenyltetrahydro-1,3-oxazin-2-one <-> H+ + NADH + 5-Phenyl-1,3-oxazinane-2,4-dione  (cytosol)
   Genes: CM170637_1_3804
   KEGG R08310; MetaNetX MNXR111862

78. trans-3-Chloro-2-propene-1-ol:NAD+ oxidoreductase, EC 1.1.1.1
   NAD + trans-3-Chloro-2-propene-1-ol <-> H+ + NADH + 3-Chloroallyl aldehyde  (cytosol)
   Genes: CM170637_1_3804
   KEGG R05233; MetaNetX MNXR109409

79. cis-3-Chloro-2-propene-1-ol:NAD+ oxidoreductase, EC 1.1.1.1
   NAD + cis-3-Chloro-2-propene-1-ol <-> H+ + NADH + cis-3-Chloroallyl aldehyde  (cytosol)
   Genes: CM170637_1_3804
   KEGG R05234; MetaNetX MNXR109410

80. ATP:D-fructose 6-phosphotransferase, EC 2.7.1.1, 2.7.1.2
   ATP + D-Fructose -> H+ + ADP + 6-O-phosphonato-beta-D-fructofuranose  (cytosol)
   Genes: CM170637_1_405

81. ATP:D-mannose 6-phosphotransferase, EC 2.7.1.1, 2.7.1.2
   ATP + ALPHA-D-MANNOSE -> H+ + ADP + D-mannose-6-phosphate  (cytosol)
   Genes: CM170637_1_405

82. ATP:D-mannose 6-phosphotransferase, EC 2.7.1.1, 2.7.1.2
   ATP + beta-D-Mannose -> H+ + ADP + D-mannose-6-phosphate  (cytosol)
   Genes: CM170637_1_405

83. ATP:alpha-D-glucose 6-phosphotransferase, EC 2.7.1.1, 2.7.1.2
   ATP + ALPHA-D-GLUCOSE -> H+ + ADP + 6-O-phosphonato-alpha-D-glucopyranose  (cytosol)
   Genes: CM170637_1_405

84. ATP:D-glucosamine 6-phosphotransferase, EC 2.7.1.1, 2.7.1.2
   ATP + beta-D-Glucosamine -> H+ + ADP + D-Glucosamine phosphate  (cytosol)
   Genes: CM170637_1_405

85. ATP:D-fructose 6-phosphotransferase, EC 2.7.1.1, 2.7.1.2
   ATP + FRUCTOSE -> H+ + ADP + 6-O-phosphonato-beta-D-fructofuranose  (cytosol)
   Genes: CM170637_1_405

86. Ribulose Phosphate 3 Epimerase, EC 5.1.3.1
   L-ribulose-5-phosphate <-> L-Xylulose 5-phosphate  (cytosol)
   Genes: CM170637_1_137

Genes: CM170637_1_1438, CM170637_1_523, CM170637_1_405, CM170637_1_2558, CM170637_1_3183, CM170637_1_3009, CM170637_1_3804, CM170637_1_1253, CM170637_1_5020, CM170637_1_4204, CM170637_1_2905, CM170637_1_387, CM170637_1_2418, CM170637_1_4709, CM170637_1_3471, CM170637_1_1906, CM170637_1_721, CM170637_1_137, CM170637_1_2673